Cardiolipin Biosynthesis CL(16:0/i-18:0/19:0/22:0) (SMP0283252)

Organism: Mus musculus
Category: Metabolite Pathway / Metabolic

Description:
Cardiolipin (CL) is an important component of the inner mitochondrial membrane where it constitutes about 20% of the total lipid composition. It is essential for the optimal function of numerous enzymes that are involved in mitochondrial energy metabolism (Wikipedia). Cardiolipin biosynthesis occurs mainly in the mitochondria, but there also exists an alternative synthesis route for CDP-diacylglycerol that takes place in the endoplasmic reticulum. This second route may supplement this pathway. All membrane-localized enzymes are coloured dark green in the image. First, dihydroxyacetone phosphate (or glycerone phosphate) from glycolysis is used by the cytosolic enzyme glycerol-3-phosphate dehydrogenase [NAD(+)] to synthesize sn-glycerol 3-phosphate. Second, the mitochondrial outer membrane enzyme glycerol-3-phosphate acyltransferase esterifies an acyl-group to the sn-1 position of sn-glycerol 3-phosphate to form 1-acyl-sn-glycerol 3-phosphate (lysophosphatidic acid or LPA). Third, the enzyme 1-acyl-sn-glycerol-3-phosphate acyltransferase converts LPA into phosphatidic acid (PA or 1,2-diacyl-sn-glycerol 3-phosphate) by esterifying an acyl-group to the sn-2 position of the glycerol backbone. PA is then transferred to the inner mitochondrial membrane to continue cardiolipin synthesis. Fourth, magnesium-dependent phosphatidate cytidylyltransferase catalyzes the conversion of PA into CDP-diacylglycerol. Fifth, CDP-diacylglycerol--glycerol-3-phosphate 3-phosphatidyltransferase synthesizes phosphatidylglycerophosphate (PGP). Sixth, phosphatidylglycerophosphatase and protein-tyrosine phosphatase dephosphorylates PGP to form phosphatidylglycerol (PG). Last, cardiolipin synthase catalyzes the synthesis of cardiolipin by transferring a phosphatidyl group from a second CDP-diacylglycerol to PG. It requires a divalent metal cation cofactor.

References:
PMID 3027100, PMID 3755721, PMID 3015943, PMID 1721057, PMID 16682971, PMID 16141072